One subsystem of KBase model GCF_000218875.1, a genome-scale metabolic model of Zymomonas mobilis subsp. pomaceae ATCC 29192: 7 reactions and 4 genes.
The model file names no subsystems; reactions are grouped by the subsystem or pathway that their identifiers have in BiGG, VMH, KEGG or MetaCyc, so a group may be only a fragment of its pathway.

- H2O + Bactoprenyl diphosphate => Phosphate + 2 H+ + Undecaprenylphosphate in the cytosol. Undecaprenyl-diphosphate phosphohydrolase (EC 3.6.1.27), encoded by ZYMOP_RS00915. KEGG R05627.
- Undecaprenylphosphate + UDPMurAc(oyl-L-Ala-D-gamma-Glu-L-Lys-D-Ala-D-Ala) <=> UMP + MurAc(oyl-L-Ala-D-gamma-Glu-L-Lys-D-Ala-D-Ala)-diphospho- undecaprenol in the cytosol. UDPMurAc(oyl-L-Ala-D-gamma-Glu-L-Lys-D-Ala-D-Ala):undecaprenyl-phosphate phospho-N-acetylmuramoyl-pentapeptide-transferase (EC 2.7.8.13), encoded by ZYMOP_RS02235. KEGG R05629.
- Undecaprenylphosphate + UDP-N-acetylmuramoyl-L-alanyl-D-glutamyl-6-carboxy-L-lysyl-D-alanyl- D-alanine <=> UMP + Undecaprenyl-diphospho-N-acetylmuramoyl-L-alanyl-D-glutamyl-meso-2-6-diaminopimeloyl-D-alanyl-D-alanine in the cytosol. UDP-N-acetylmuramoyl-L-alanyl-gamma-D-glutamyl-meso-2,6-diaminopimeloyl-D-alanyl-D-alanine:undecaprenyl-phosphate phospho-N-acetylmuramoyl-pentapeptide-transferase (EC 2.7.8.13), encoded by ZYMOP_RS02235. KEGG R05630.
- UDP-N-acetylglucosamine + Undecaprenyl-diphospho-N-acetylmuramoyl-L-alanyl-D-glutamyl-meso-2-6-diaminopimeloyl-D-alanyl-D-alanine <=> UDP + Undecaprenyl-diphospho-N-acetylmuramoyl--N-acetylglucosamine-L-ala-D-glu-meso-2-6-diaminopimeloyl-D-ala-D-ala in the cytosol. UDP-N-acetyl-D-glucosamine:undecaprenyl-diphospho-N-acetylmuramoyl-L-alanyl-gamma-D-glutamyl-meso-2,6-diaminopimeloyl-D-alanyl-D-alanine 4-beta-N-acetylglucosaminlytransferase (EC 2.4.1.227), encoded by ZYMOP_RS02220. KEGG R05032.
- ATP + NH3 + Undecaprenyl-diphospho-N-acetylmuramoyl--N-acetylglucosamine-L-ala-D-glu-meso-2-6-diaminopimeloyl-D-ala-D-ala => ADP + Phosphate + H+ + Undecaprenyl-diphospho-N-acetylmuramoyl-(N-acetylglucosamine)-L-alanyl-D-glutaminyl-meso-2,6-diaminopimeloyl-D-alanyl-D-alanine in the cytosol. Undecaprenyl-diphospho-N-acetylmuramoyl-(N-acetylglucosamine)- (EC 6.3.1.2), encoded by ZYMOP_RS03725.
- UDP-N-acetylglucosamine + MurAc(oyl-L-Ala-D-gamma-Glu-L-Lys-D-Ala-D-Ala)-diphospho- undecaprenol <=> UDP + Undecaprenyl-diphospho-N-acetylmuramoyl-(N-acetylglucosamine)-L-alanyl-gamma-D-glutamyl-L-lysyl-D-alanyl-D-alanine in the cytosol. UDP-N-acetyl-D-glucosamine:N-acetyl-alpha-D-muramyl(oyl-L-Ala-gamma-D-Glu-L-Lys-D-Ala-D-Ala)-diphosphoundecaprenol 4-beta-N-acetylglucosaminlytransferase (EC 2.4.1.227), encoded by ZYMOP_RS02220. KEGG R05662.
- ATP + NH3 + Undecaprenyl-diphospho-N-acetylmuramoyl-(N-acetylglucosamine)-L-alanyl-gamma-D-glutamyl-L-lysyl-D-alanyl-D-alanine => ADP + Phosphate + H+ + Undecaprenyl-diphospho-N-acetylmuramoyl-(N-acetylglucosamine)-L-alanyl-D-isoglutaminyl-L-lysyl-D-alanyl-D-alanine in the cytosol. Undecaprenyl-diphospho-N-acetylmuramoyl-(N-acetylglucosamine)-L-alanyl-gamma-D-glutamyl-L-lysyl-D-alanyl-D-alanine:ammonia ligase (ADP-forming) (EC 6.3.5.-), encoded by ZYMOP_RS03725. KEGG R05030.

Genes: ZYMOP_RS02220, ZYMOP_RS02235, ZYMOP_RS03725, ZYMOP_RS00915

Subsystem: Peptidoglycan biosynthesis